One subsystem of AGORA2 Lactococcus garvieae Tac2, a genome-scale metabolic model of Lactococcus garvieae Tac2, version 2.01: 5 reactions and 5 genes.
Reactions are grouped by the subsystem they have in other AGORA2 strains.

reaction | equation | compartment | EC | gene rule | PMID
ATP:1D-Myo-Inositol-1, 3, 4, 6-Tetrakisphosphate 5-Phosphotransferase | ATP + myo-inositol 1,3,4,6-tetrakisphosphate(8-) -> ADP + H+ + myo-inositol 1,3,4,5,6-pentakisphosphate(10-) | cytoplasm | 2.7.1.140 | WP_003132988.1 or C268_RS0102930 | -
Myo-Inositol 1-Phosphatase | H2O + 1D-myo-inositol 1-phosphate(2-) -> myo-inositol + phosphate | cytoplasm | 3.1.3.25 | C268_RS0104060 or WP_017370715.1 | -
Myo-Inositol 3-Phosphatase | H2O + 1D-myo-inositol 3-phosphate(2-) -> myo-inositol + phosphate | cytoplasm | 3.1.3.25 | WP_017370715.1 or C268_RS0104060 | -
Myo-Inositol 4-Phosphatase | H2O + 1D-myo-inositol 4-phosphate(2-) -> myo-inositol + phosphate | cytoplasm | 3.1.3.25 | C268_RS0104060 or WP_017370715.1 | -
ATP:1-phosphatidyl-1D-myo-inositol-4-phosphate 5-phosphotransferase | ATP + 1-phosphatidyl-1D-myo-inositol 4-phosphate(3-) <-> ADP + H+ + phosphatidylinositol 4,5-bisphosphate | cytoplasm | - | I6G86_RS09535 [WP_004259021.1] | -

Genes: WP_003132988.1, C268_RS0102930, C268_RS0104060, WP_017370715.1, I6G86_RS09535

Subsystem: Inositol phosphate metabolism